# Metabolic pathways - Streptococcus thermophilus MN-ZLW-002 (part 4 of 4)
KEGG pathway stw01100
Organism: Streptococcus thermophilus MN-ZLW-002 (Prokaryotes > Bacteria > Bacilli > Streptococcus)
Derived from the reference map by orthology, which does not show that the pathway is active here.

## Further reactions
- Undecaprenyl-diphospho-N-acetylmuramoyl-L-alanyl-D-glutamyl-meso-2,6-diaminopimeloyl-D-alanyl-D-alanine <=> Undecaprenyl-diphospho-N-acetylmuramoyl-(N-acetylglucosamine)-L-alanyl-D-glutamyl-meso-2,6-diaminopimeloyl-D-alanyl-D-alanine. Undecaprenyl-diphospho-N-acetylmuramoyl-L-alanyl-D-glutamyl-meso-2,6-diaminopimeloyl-D-alanyl-D-alanine + UDP-N-acetyl-alpha-D-glucosamine <=> Undecaprenyl-diphospho-N-acetylmuramoyl-(N-acetylglucosamine)-L-alanyl-D-glutamyl-meso-2,6-diaminopimeloyl-D-alanyl-D-alanine + UDP (R05032, EC 2.4.1.227). Catalysed by UDP-N-acetylglucosamine--N-acetylmuramyl-(pentapeptide) pyrophosphoryl-undecaprenol N-acetylglucosamine transferase: Y1U_C0699.
- Sucrose <=> D-Glucose + D-Fructose. Sucrose + H2O <=> D-Fructose + D-Glucose (R00801, EC 3.2.1.26). Catalysed by beta-fructofuranosidase: Y1U_C1625.
- O-Succinyl-L-homoserine <=> 2-Oxobutanoate. O-Succinyl-L-homoserine + H2O <=> 2-Oxobutanoate + Succinate + Ammonia (R00999, EC 2.5.1.48). Catalysed by cystathionine gamma-synthase: Y1U_C0337.
- O-Succinyl-L-homoserine <=> L-Homocysteine. O-Succinyl-L-homoserine + Hydrogen sulfide <=> L-Homocysteine + Succinate (R01288, EC 2.5.1.48). Catalysed by cystathionine gamma-synthase: Y1U_C0337.
- Nicotinate D-ribonucleotide <=> Nicotinate. Nicotinate D-ribonucleotide + Diphosphate + ADP + Orthophosphate <=> Nicotinate + 5-Phospho-alpha-D-ribose 1-diphosphate + ATP + H2O + H+ (R01724, EC 6.3.4.21). Catalysed by nicotinate phosphoribosyltransferase: Y1U_C0215.
- Nicotinate D-ribonucleoside <=> Nicotinate. Nicotinate D-ribonucleoside + Orthophosphate <=> Nicotinate + alpha-D-Ribose 1-phosphate + H+ (R02295, EC 2.4.2.1). Catalysed by purine-nucleoside phosphorylase: Y1U_C0808; purine-nucleoside phosphorylase: Y1U_C0812.
- NAD+ <=> NADP+. ATP + NAD+ <=> ADP + NADP+ (R00104, EC 2.7.1.23). Catalysed by NAD+ kinase: Y1U_C1357.
- dGDP <=> dGTP. dGTP + Pyruvate <=> dGDP + Phosphoenolpyruvate (R01858, EC 2.7.1.40). Catalysed by pyruvate kinase: Y1U_C1099.
- dGDP <=> dGMP. ATP + dGMP <=> ADP + dGDP (R02090, EC 2.7.4.8). Catalysed by guanylate kinase: Y1U_C1334.
- dCDP <=> dCMP. ATP + dCMP <=> ADP + dCDP (R01665, EC 2.7.4.25). Catalysed by CMP/dCMP kinase: Y1U_C0795.
- L-Alanine <=> D-Alanine (R00401, EC 5.1.1.1). Catalysed by alanine racemase: Y1U_C1616.
- 2,3-Dihydroxytoluene <=> 2-Hydroxy-6-keto-2,4-heptadienoate. 2,3-Dihydroxytoluene + Oxygen <=> 2-Hydroxy-6-keto-2,4-heptadienoate (R04089, EC 1.13.11.2). Catalysed by catechol 2,3-dioxygenase: Y1U_C1264.
- Indole <=> L-Tryptophan. L-Serine + Indole <=> L-Tryptophan + H2O (R00674, EC 4.2.1.20). Catalysed by tryptophan synthase alpha chain: Y1U_C1481; tryptophan synthase beta chain: Y1U_C1482.
- Pyridoxamine phosphate <=> Pyridoxamine. ATP + Pyridoxamine <=> ADP + Pyridoxamine phosphate (R02493, EC 2.7.1.35). Catalysed by pyridoxine kinase: Y1U_C0113.
- O-Phospho-L-serine <=> L-Cysteine. O-Phospho-L-serine + Hydrogen sulfide <=> L-Cysteine + Orthophosphate (R07274, EC 2.5.1.47). Catalysed by cysteine synthase: Y1U_C0352, Y1U_C1016.
- Thymine <=> Thymidine. Thymidine + Orthophosphate <=> Thymine + 2-Deoxy-D-ribose 1-phosphate (R01570, EC 2.4.2.2). Catalysed by pyrimidine-nucleoside phosphorylase: Y1U_C1050.
- Thymidine <=> dTMP. ATP + Thymidine <=> ADP + dTMP (R01567, EC 2.7.1.21). Catalysed by thymidine kinase: Y1U_C0717.
- Thymidine <=> dTMP. dTMP + H2O <=> Thymidine + Orthophosphate (R01569, EC 3.1.3.-). Catalysed by pyrimidine 5'-nucleotidase: Y1U_C1220.
- Biotin <=> Biotinyl-5'-AMP. ATP + Biotin <=> Diphosphate + Biotinyl-5'-AMP (R01074, EC 6.3.4.15). Catalysed by BirA family transcriptional regulator, biotin operon repressor / biotin---[acetyl-CoA-carboxylase] ligase: Y1U_C1075.
- Biotinyl-5'-AMP <=> Holo-[carboxylase]. Biotinyl-5'-AMP + Apo-[carboxylase] <=> AMP + Holo-[carboxylase] (R05145, EC 6.3.4.15). Catalysed by BirA family transcriptional regulator, biotin operon repressor / biotin---[acetyl-CoA-carboxylase] ligase: Y1U_C1075.
- Urea <=> HCO3-. Urea + 2 H2O <=> HCO3- + 2 Ammonia (R13420, EC 3.5.1.5). Catalysed by urease subunit alpha: Y1U_C0269; urease subunit beta: Y1U_C0268; urease subunit gamma: Y1U_C0267.
- HCO3- <=> CO2. HCO3- + H+ <=> CO2 + H2O (R10092, EC 4.2.1.1). Catalysed by carbonic anhydrase: Y1U_C1708; carbonic anhydrase: Y1U_C1553.
- Starch <=> Dextrin. Starch <=> Dextrin + Maltose (R02112, EC 3.2.1.1). Catalysed by alpha-amylase: Y1U_C1435.
- Maltodextrin <=> Maltose. Maltodextrin + H2O <=> Maltose (R11262, EC 3.2.1.1). Catalysed by alpha-amylase: Y1U_C1435.
- Maltose <=> D-Glucose. Amylose + n D-Glucose <=> n Maltose (R05196, EC 2.4.1.25). Catalysed by 4-alpha-glucanotransferase: Y1U_C0885.
- Tetrahydrobiopterin <=> 7,8-Dihydrobiopterin. Tetrahydrobiopterin + NADP+ <=> 7,8-Dihydrobiopterin + NADPH + H+ (R11765, EC 1.5.1.3). Catalysed by dihydrofolate reductase: Y1U_C0556.
- Reduced FMN <=> FMN. Reduced FMN + NADP+ <=> FMN + NADPH + H+ (R05706, EC 1.5.1.38). Catalysed by FMN reductase (NADPH): Y1U_C0780.
- Propanoate <=> Propanoyl phosphate. ATP + Propanoate <=> ADP + Propanoyl phosphate (R01353, EC 2.7.2.1). Catalysed by acetate kinase: Y1U_C1742.
- D-Tagatose 6-phosphate <=> D-Tagatose 1,6-bisphosphate. D-Tagatose 6-phosphate + ATP <=> D-Tagatose 1,6-bisphosphate + ADP (R03236, EC 2.7.1.11). Catalysed by 6-phosphofructokinase 1: Y1U_C1100.
- D-Tagatose 6-phosphate <=> D-Tagatose 1,6-bisphosphate. CTP + D-Tagatose 6-phosphate <=> CDP + D-Tagatose 1,6-bisphosphate (R03237, EC 2.7.1.11). Catalysed by 6-phosphofructokinase 1: Y1U_C1100.
- D-Tagatose 6-phosphate <=> D-Tagatose 1,6-bisphosphate. UTP + D-Tagatose 6-phosphate <=> UDP + D-Tagatose 1,6-bisphosphate (R03238, EC 2.7.1.11). Catalysed by 6-phosphofructokinase 1: Y1U_C1100.
- D-Tagatose 6-phosphate <=> D-Tagatose 1,6-bisphosphate. ITP + D-Tagatose 6-phosphate <=> IDP + D-Tagatose 1,6-bisphosphate (R03239, EC 2.7.1.11). Catalysed by 6-phosphofructokinase 1: Y1U_C1100.
- myo-Inositol 4-phosphate <=> myo-Inositol. myo-Inositol 4-phosphate + H2O <=> myo-Inositol + Orthophosphate (R01186, EC 3.1.3.25). Catalysed by myo-inositol-1(or 4)-monophosphatase: Y1U_C0900.
- 3,4-Dihydroxymandelaldehyde <=> 3,4-Dihydroxyphenylethyleneglycol. 3,4-Dihydroxyphenylethyleneglycol + NAD+ <=> 3,4-Dihydroxymandelaldehyde + NADH + H+ (R04880, EC 1.1.1.1). Catalysed by alcohol dehydrogenase, propanol-preferring: Y1U_C0988.
- 3'-Phosphoadenylyl sulfate <=> Adenylyl sulfate. 3'-Phosphoadenylyl sulfate + H2O <=> Adenylyl sulfate + Orthophosphate (R00508, EC 3.1.3.7). Catalysed by bifunctional oligoribonuclease and PAP phosphatase NrnA: Y1U_C0714.
- UDP-L-arabinose <=> UDP-L-arabinofuranose (R09009, EC 5.4.99.9). Catalysed by UDP-galactopyranose mutase: Y1U_C0822.
- Lactose <=> alpha-D-Glucose + D-Galactose. Lactose + H2O <=> alpha-D-Glucose + D-Galactose (R01678, EC 3.2.1.23). Catalysed by beta-galactosidase: Y1U_C1305.
- Raffinose <=> Melibiose. Raffinose + H2O <=> Melibiose + D-Fructose (R02410, EC 3.2.1.26). Catalysed by beta-fructofuranosidase: Y1U_C1625.
- Stachyose <=> D-Gal alpha 1->6D-Gal alpha 1->6D-Glucose. Stachyose + H2O <=> D-Gal alpha 1->6D-Gal alpha 1->6D-Glucose + D-Fructose (R03635, EC 3.2.1.26). Catalysed by beta-fructofuranosidase: Y1U_C1625.
- sn-Glycerol 3-phosphate <=> Glycerone phosphate. sn-Glycerol 3-phosphate + NAD+ <=> Glycerone phosphate + NADH + H+ (R00842, EC 1.1.1.94). Catalysed by glycerol-3-phosphate dehydrogenase (NAD(P)+): Y1U_C1719.
- sn-Glycerol 3-phosphate <=> Glycerone phosphate. sn-Glycerol 3-phosphate + NADP+ <=> Glycerone phosphate + NADPH + H+ (R00844, EC 1.1.1.94). Catalysed by glycerol-3-phosphate dehydrogenase (NAD(P)+): Y1U_C1719.
- sn-Glycerol 3-phosphate <=> 1-Acyl-sn-glycerol 3-phosphate. Acyl phosphate + sn-Glycerol 3-phosphate <=> 1-Acyl-sn-glycerol 3-phosphate + Orthophosphate (R12241, EC 2.3.1.275). Catalysed by acyl phosphate:glycerol-3-phosphate acyltransferase: Y1U_C0564.
- 1,2-Diacyl-sn-glycerol <=> Phosphatidate. ATP + 1,2-Diacyl-sn-glycerol <=> ADP + Phosphatidate (R02240, EC 2.7.1.107). Catalysed by diacylglycerol kinase (ATP): Y1U_C1447.
- Diglucosyldiacylglycerol <=> Glycerophosphoglycoglycerolipid. Phosphatidylglycerol + Diglucosyldiacylglycerol <=> 1,2-Diacyl-sn-glycerol + Glycerophosphoglycoglycerolipid (R05081, EC 2.7.8.20). Catalysed by lipoteichoic acid synthase: Y1U_C0611.
- 1,2-Diacyl-sn-glycerol <=> 1,2-Diacyl-3-alpha-D-glucosyl-sn-glycerol. UDP-glucose + 1,2-Diacyl-sn-glycerol <=> UDP + 1,2-Diacyl-3-alpha-D-glucosyl-sn-glycerol (R10850, EC 2.4.1.337). Catalysed by 1,2-diacylglycerol 3-alpha-glucosyltransferase: Y1U_C0546.
- 1,2-Diacyl-3-alpha-D-glucosyl-sn-glycerol <=> alpha-Kojibiosyldiacylglycerol. UDP-glucose + 1,2-Diacyl-3-alpha-D-glucosyl-sn-glycerol <=> UDP + alpha-Kojibiosyldiacylglycerol (R05164, EC 2.4.1.208). Catalysed by 1,2-diacylglycerol-3-alpha-glucose alpha-1,2-glucosyltransferase: Y1U_C0545.
- alpha-Kojibiosyldiacylglycerol <=> Glycerophosphoglycoglycerolipid. Phosphatidylglycerol + alpha-Kojibiosyldiacylglycerol <=> 1,2-Diacyl-sn-glycerol + Glycerophosphoglycoglycerolipid (R10849, EC 2.7.8.20). Catalysed by lipoteichoic acid synthase: Y1U_C0611.
- N-Acetyl-D-glucosamine 6-phosphate <=> D-Glucosamine 6-phosphate. N-Acetyl-D-glucosamine 6-phosphate + H2O <=> D-Glucosamine 6-phosphate + Acetate (R02059, EC 3.5.1.25). Catalysed by N-acetylglucosamine-6-phosphate deacetylase: Y1U_C0483.
- CDP-diacylglycerol <=> Phosphatidylglycerophosphate. CDP-diacylglycerol + sn-Glycerol 3-phosphate <=> CMP + Phosphatidylglycerophosphate (R01801, EC 2.7.8.5). Catalysed by CDP-diacylglycerol---glycerol-3-phosphate 3-phosphatidyltransferase: Y1U_C1896.
- Phosphatidylglycerophosphate <=> Phosphatidylglycerol. Phosphatidylglycerophosphate + H2O <=> Phosphatidylglycerol + Orthophosphate (R02029, EC 3.1.3.27). Catalysed by phosphatidylglycerophosphatase: Y1U_C1518.
- Cardiolipin <=> Phosphatidylglycerol. 2 Phosphatidylglycerol <=> Cardiolipin + Glycerol (R07390, EC 2.7.8.-). Catalysed by cardiolipin synthase A/B: Y1U_C1218.
- D-Glucose 6-phosphate <=> D-Glucose. ATP + D-Glucose <=> ADP + D-Glucose 6-phosphate (R00299, EC 2.7.1.2). Catalysed by glucokinase: Y1U_C0695.
- D-Glucose 6-phosphate <=> D-Fructose 6-phosphate (R00771, EC 5.3.1.9). Catalysed by glucose-6-phosphate isomerase: Y1U_C0183.
- Lactosylceramide <=> Glucosylceramide. Lactosylceramide + H2O <=> Glucosylceramide + D-Galactose (R03355, EC 3.2.1.23). Catalysed by beta-galactosidase: Y1U_C1305.
- Cys-Gly <=> Glycine + L-Cysteine. Cys-Gly + H2O <=> L-Cysteine + Glycine (R00899, EC 3.4.11.2). Catalysed by aminopeptidase N: Y1U_C0892.
- R-S-Cysteinylglycine <=> S-Substituted L-cysteine. R-S-Cysteinylglycine + H2O <=> S-Substituted L-cysteine + Glycine (R04951, EC 3.4.11.2). Catalysed by aminopeptidase N: Y1U_C0892.
- Glutathione disulfide <=> Glutathione. 2 Glutathione + NADP+ <=> Glutathione disulfide + NADPH + H+ (R00115, EC 1.8.1.7). Catalysed by glutathione reductase (NADPH): Y1U_C0393.
- L-Asparagine <=> L-Aspartate. ATP + L-Aspartate + Ammonia <=> AMP + Diphosphate + L-Asparagine (R00483, EC 6.3.1.1). Catalysed by aspartate--ammonia ligase: Y1U_C0362.
- L-Asparagine <=> L-Aspartate. L-Asparagine + H2O <=> L-Aspartate + Ammonia (R00485, EC 3.5.1.1). Catalysed by L-asparaginase: Y1U_C1613.
- ITP <=> IMP. ITP + H2O <=> IMP + Diphosphate (R00720, EC 3.6.1.66). Catalysed by XTP/dITP diphosphohydrolase: Y1U_C0245.
- ITP <=> IDP. ATP + IDP <=> ADP + ITP (R00722, EC 2.7.4.6). Catalysed by nucleoside-diphosphate kinase: Y1U_C0969.
- Ethanol <=> Acetaldehyde. Ethanol + NAD+ <=> Acetaldehyde + NADH + H+ (R00754, EC 1.1.1.1). Catalysed by alcohol dehydrogenase, propanol-preferring: Y1U_C0988.
- ADP-ribose <=> D-Ribose 5-phosphate. ADP-ribose + H2O <=> AMP + D-Ribose 5-phosphate (R01054, EC 3.6.1.13, 3.6.1.-). Catalysed by ADP-ribose diphosphatase: Y1U_C0539.
- O-Acetyl-L-homoserine <=> L-Homocysteine. O-Acetyl-L-homoserine + Hydrogen sulfide <=> L-Homocysteine + Acetate (R01287, EC 2.5.1.49). Catalysed by O-acetylhomoserine (thiol)-lyase: Y1U_C0907.
- L-Asparagine <=> 2-Oxosuccinamate. L-Asparagine + 2-Oxo acid <=> 2-Oxosuccinamate + L-Amino acid (R01346, EC 2.6.1.14). Catalysed by asparagine---oxo-acid transaminase: Y1U_C1038.
- 2-Oxosuccinamate <=> Oxaloacetate. 2-Oxosuccinamate + H2O <=> Oxaloacetate + Ammonia (R00348, EC 3.5.1.3). Catalysed by omega-amidase: Y1U_C0444.
- Deoxycytidine <=> dCMP. dCMP + H2O <=> Deoxycytidine + Orthophosphate (R01664, EC 3.1.3.-). Catalysed by pyrimidine 5'-nucleotidase: Y1U_C1220.
- (R)-S-Lactoylglutathione <=> (R)-Lactate. (R)-S-Lactoylglutathione + H2O <=> Glutathione + (R)-Lactate (R01736, EC 3.1.2.6). Catalysed by hydroxyacylglutathione hydrolase: Y1U_C1042.
- O-Acetyl-L-homoserine <=> L-Homoserine. Acetyl-CoA + L-Homoserine <=> CoA + O-Acetyl-L-homoserine (R01776, EC 2.3.1.31). Catalysed by homoserine O-succinyltransferase/O-acetyltransferase: Y1U_C1125.
- O-Acetyl-L-homoserine <=> L-Homocysteine. O-Acetyl-L-homoserine + Thiosulfate + Thioredoxin + H+ <=> L-Homocysteine + Sulfite + Thioredoxin disulfide + Acetate (R02026). Catalysed by cystathionine gamma-synthase: Y1U_C0337; O-acetylhomoserine (thiol)-lyase: Y1U_C0907.
- Nicotinamide-beta-riboside <=> Nicotinamide. Nicotinamide-beta-riboside + Orthophosphate <=> Nicotinamide + alpha-D-Ribose 1-phosphate (R02294, EC 2.4.2.1). Catalysed by purine-nucleoside phosphorylase: Y1U_C0808; purine-nucleoside phosphorylase: Y1U_C0812.
- Nicotinamide D-ribonucleotide <=> NAD+. ATP + Nicotinamide D-ribonucleotide <=> Diphosphate + NAD+ (R00137, EC 2.7.7.18). Catalysed by nicotinate-nucleotide adenylyltransferase: Y1U_C1515.
- Deoxycytidine <=> Deoxyuridine. Deoxycytidine + H2O <=> Deoxyuridine + Ammonia (R02485, EC 3.5.4.5). Catalysed by cytidine deaminase: Y1U_C1047.
- Deoxyuridine <=> dUMP. ATP + Deoxyuridine <=> ADP + dUMP (R02099, EC 2.7.1.21). Catalysed by thymidine kinase: Y1U_C0717.
- Deoxyuridine <=> dUMP. dUMP + H2O <=> Deoxyuridine + Orthophosphate (R02102, EC 3.1.3.-). Catalysed by pyrimidine 5'-nucleotidase: Y1U_C1220.
- Deoxyuridine <=> Uracil. Deoxyuridine + Orthophosphate <=> Uracil + 2-Deoxy-D-ribose 1-phosphate (R02484, EC 2.4.2.2, 2.4.2.1). Catalysed by pyrimidine-nucleoside phosphorylase: Y1U_C1050; purine-nucleoside phosphorylase: Y1U_C0808; purine-nucleoside phosphorylase: Y1U_C0812.
- (R)-S-Lactoylglutathione <=> Methylglyoxal. (R)-S-Lactoylglutathione <=> Glutathione + Methylglyoxal (R02530, EC 4.4.1.5). Catalysed by lactoylglutathione lyase: Y1U_C1427.
- beta-D-Fructose 6-phosphate <=> alpha-D-Glucose 6-phosphate. alpha-D-Glucose 6-phosphate <=> beta-D-Fructose 6-phosphate (R02740, EC 5.3.1.9). Catalysed by glucose-6-phosphate isomerase: Y1U_C0183.
- 2-Deoxy-D-ribose 1-phosphate <=> 2-Deoxy-D-ribose 5-phosphate (R02749, EC 5.4.2.7). Catalysed by phosphopentomutase: Y1U_C0807.
- 2-Deoxy-D-ribose 5-phosphate <=> D-Glyceraldehyde 3-phosphate. 2-Deoxy-D-ribose 5-phosphate <=> D-Glyceraldehyde 3-phosphate + Acetaldehyde (R01066, EC 4.1.2.4). Catalysed by deoxyribose-phosphate aldolase: Y1U_C1048.
- 3-Oxoacyl-[acyl-carrier protein] <=> (3R)-3-Hydroxyacyl-[acyl-carrier protein]. (3R)-3-Hydroxyacyl-[acyl-carrier protein] + NADP+ <=> 3-Oxoacyl-[acyl-carrier protein] + NADPH + H+ (R02767, EC 1.1.1.100). Catalysed by 3-oxoacyl-[acyl-carrier protein] reductase: Y1U_C0371.
- (3R)-3-Hydroxyacyl-[acyl-carrier protein] <=> trans-2,3-Dehydroacyl-[acyl-carrier protein]. (3R)-3-Hydroxyacyl-[acyl-carrier protein] <=> trans-2,3-Dehydroacyl-[acyl-carrier protein] + H2O (R10208, EC 4.2.1.59). Catalysed by 3-hydroxyacyl-[acyl-carrier-protein] dehydratase: Y1U_C0374.
- UDP-N-acetylmuramoyl-L-alanine <=> UDP-N-acetylmuramoyl-L-alanyl-D-glutamate. ATP + UDP-N-acetylmuramoyl-L-alanine + D-Glutamate <=> ADP + Orthophosphate + UDP-N-acetylmuramoyl-L-alanyl-D-glutamate (R02783, EC 6.3.2.9). Catalysed by UDP-N-acetylmuramoylalanine--D-glutamate ligase: Y1U_C0698.
- UDP-N-acetylmuramoyl-L-alanyl-D-glutamate <=> UDP-N-acetylmuramoyl-L-alanyl-gamma-D-glutamyl-L-lysine. ATP + UDP-N-acetylmuramoyl-L-alanyl-D-glutamate + L-Lysine <=> ADP + Orthophosphate + UDP-N-acetylmuramoyl-L-alanyl-gamma-D-glutamyl-L-lysine (R02786, EC 6.3.2.7). Catalysed by UDP-N-acetylmuramoyl-L-alanyl-D-glutamate-L-lysine ligase: Y1U_C0334.
- UDP-N-acetylmuramoyl-L-alanyl-gamma-D-glutamyl-L-lysine <=> UDPMurNAc(oyl-L-Ala-D-gamma-Glu-L-Lys-D-Ala-D-Ala). ATP + UDP-N-acetylmuramoyl-L-alanyl-gamma-D-glutamyl-L-lysine + D-Alanyl-D-alanine <=> ADP + Orthophosphate + UDPMurNAc(oyl-L-Ala-D-gamma-Glu-L-Lys-D-Ala-D-Ala) (R04573, EC 6.3.2.10). Catalysed by UDP-N-acetylmuramoyl-tripeptide--D-alanyl-D-alanine ligase: Y1U_C1470.
- UDPMurNAc(oyl-L-Ala-D-gamma-Glu-L-Lys-D-Ala-D-Ala) <=> MurAc(oyl-L-Ala-D-gamma-Glu-L-Lys-D-Ala-D-Ala)-diphospho-undecaprenol. UDPMurNAc(oyl-L-Ala-D-gamma-Glu-L-Lys-D-Ala-D-Ala) + di-trans,poly-cis-Undecaprenyl phosphate <=> UMP + MurAc(oyl-L-Ala-D-gamma-Glu-L-Lys-D-Ala-D-Ala)-diphospho-undecaprenol (R05629, EC 2.7.8.13). Catalysed by phospho-N-acetylmuramoyl-pentapeptide-transferase: Y1U_C1595.
- MurAc(oyl-L-Ala-D-gamma-Glu-L-Lys-D-Ala-D-Ala)-diphospho-undecaprenol <=> Undecaprenyl-diphospho-N-acetylmuramoyl-(N-acetylglucosamine)-L-alanyl-gamma-D-glutamyl-L-lysyl-D-alanyl-D-alanine. MurAc(oyl-L-Ala-D-gamma-Glu-L-Lys-D-Ala-D-Ala)-diphospho-undecaprenol + UDP-N-acetyl-alpha-D-glucosamine <=> Undecaprenyl-diphospho-N-acetylmuramoyl-(N-acetylglucosamine)-L-alanyl-gamma-D-glutamyl-L-lysyl-D-alanyl-D-alanine + UDP (R05662, EC 2.4.1.227). Catalysed by UDP-N-acetylglucosamine--N-acetylmuramyl-(pentapeptide) pyrophosphoryl-undecaprenol N-acetylglucosamine transferase: Y1U_C0699.
- Undecaprenyl-diphospho-N-acetylmuramoyl-(N-acetylglucosamine)-L-alanyl-gamma-D-glutamyl-L-lysyl-D-alanyl-D-alanine <=> Undecaprenyl-diphospho-N-acetylmuramoyl-(N-acetylglucosamine)-L-alanyl-D-isoglutaminyl-L-lysyl-D-alanyl-D-alanine. ATP + Undecaprenyl-diphospho-N-acetylmuramoyl-(N-acetylglucosamine)-L-alanyl-gamma-D-glutamyl-L-lysyl-D-alanyl-D-alanine + Ammonia <=> ADP + Orthophosphate + Undecaprenyl-diphospho-N-acetylmuramoyl-(N-acetylglucosamine)-L-alanyl-D-isoglutaminyl-L-lysyl-D-alanyl-D-alanine (R05030, EC 6.3.5.13). Catalysed by lipid II isoglutaminyl synthase (glutamine-hydrolysing): Y1U_C1171; lipid II isoglutaminyl synthase (glutamine-hydrolysing): Y1U_C1170.
- Undecaprenyl-diphospho-N-acetylmuramoyl-(N-acetylglucosamine)-L-alanyl-gamma-D-glutamyl-L-lysyl-D-alanyl-D-alanine <=> Undecaprenyl-diphospho-N-acetylmuramoyl-(N-acetylglucosamine)-L-alanyl-gamma-D-glutamyl-L-lysyl-(L-alanyl)-D-alanyl-D-alanine. L-Alanyl-tRNA + Undecaprenyl-diphospho-N-acetylmuramoyl-(N-acetylglucosamine)-L-alanyl-gamma-D-glutamyl-L-lysyl-D-alanyl-D-alanine <=> tRNA(Ala) + Undecaprenyl-diphospho-N-acetylmuramoyl-(N-acetylglucosamine)-L-alanyl-gamma-D-glutamyl-L-lysyl-(L-alanyl)-D-alanyl-D-alanine (R08779, EC 2.3.2.10). Catalysed by serine/alanine adding enzyme: Y1U_C0774.
- Undecaprenyl-diphospho-N-acetylmuramoyl-(N-acetylglucosamine)-L-alanyl-gamma-D-glutamyl-L-lysyl-(L-alanyl)-D-alanyl-D-alanine <=> Undecaprenyl-diphospho-N-acetylmuramoyl-(N-acetylglucosamine)-L-alanyl-gamma-D-glutamyl-L-lysyl-(L-alanyl-L-alanyl)-D-alanyl-D-alanine. L-Alanyl-tRNA + Undecaprenyl-diphospho-N-acetylmuramoyl-(N-acetylglucosamine)-L-alanyl-gamma-D-glutamyl-L-lysyl-(L-alanyl)-D-alanyl-D-alanine <=> tRNA(Ala) + Undecaprenyl-diphospho-N-acetylmuramoyl-(N-acetylglucosamine)-L-alanyl-gamma-D-glutamyl-L-lysyl-(L-alanyl-L-alanyl)-D-alanyl-D-alanine (R08780, EC 2.3.2.-). Catalysed by alanine adding enzyme: Y1U_C0333, Y1U_C0572.
- XTP <=> Xanthosine 5'-phosphate. XTP + H2O <=> Xanthosine 5'-phosphate + Diphosphate (R02720, EC 3.6.1.66). Catalysed by XTP/dITP diphosphohydrolase: Y1U_C0245.
- Pantetheine <=> Pantetheine 4'-phosphate. ATP + Pantetheine <=> ADP + Pantetheine 4'-phosphate (R02971, EC 2.7.1.33). Catalysed by type I pantothenate kinase: Y1U_C1054.
- 3-Mercaptolactate <=> Mercaptopyruvate. 3-Mercaptolactate + NAD+ <=> Mercaptopyruvate + NADH + H+ (R03104, EC 1.1.1.27). Catalysed by L-lactate dehydrogenase: Y1U_C0619, Y1U_C1197.
- UDP-N-acetylmuramoyl-L-alanine <=> UDP-N-acetylmuramate. ATP + UDP-N-acetylmuramate + L-Alanine <=> ADP + Orthophosphate + UDP-N-acetylmuramoyl-L-alanine (R03193, EC 6.3.2.8). Catalysed by UDP-N-acetylmuramate--alanine ligase: Y1U_C0228.
- O-Acetyl-L-homoserine <=> L-Cystathionine. O-Acetyl-L-homoserine + L-Cysteine <=> L-Cystathionine + Acetate (R03217, EC 2.5.1.48). Catalysed by cystathionine gamma-synthase: Y1U_C0337.
- 2',3'-Cyclic AMP <=> 3'-AMP. 2',3'-Cyclic AMP + H2O <=> 3'-AMP (R03537, EC 3.1.4.16). Catalysed by 2',3'-cyclic-nucleotide 2'-phosphodiesterase / 3'-nucleotidase: Y1U_C0131.
- 3'-AMP <=> Adenosine. 3'-AMP + H2O <=> Adenosine + Orthophosphate (R01562, EC 3.1.3.6). Catalysed by 2',3'-cyclic-nucleotide 2'-phosphodiesterase / 3'-nucleotidase: Y1U_C0131.
- 2',3'-Cyclic UMP <=> 3'-UMP. 2',3'-Cyclic UMP + H2O <=> 3'-UMP (R03538, EC 3.1.4.16). Catalysed by 2',3'-cyclic-nucleotide 2'-phosphodiesterase / 3'-nucleotidase: Y1U_C0131.
- 3'-UMP <=> Uridine. 3'-UMP + H2O <=> Uridine + Orthophosphate (R01877, EC 3.1.3.6). Catalysed by 2',3'-cyclic-nucleotide 2'-phosphodiesterase / 3'-nucleotidase: Y1U_C0131.
- Carbamate <=> Carbamoyl phosphate. ATP + Carbamate <=> ADP + Carbamoyl phosphate (R01395, EC 6.3.5.5). Catalysed by carbamoyl-phosphate synthase large subunit: Y1U_C0504; carbamoyl-phosphate synthase small subunit: Y1U_C0503.
- L-Selenocysteine <=> L-Alanine + Hydrogen selenide. L-Selenocysteine + Reduced acceptor <=> Hydrogen selenide + L-Alanine + Acceptor (R03599, EC 4.4.1.16). Catalysed by cysteine desulfurase / selenocysteine lyase: Y1U_C0155.
- Glutaminyl-tRNA <=> L-Glutamyl-tRNA(Gln). Glutaminyl-tRNA + L-Glutamate + Orthophosphate + ADP <=> L-Glutamyl-tRNA(Gln) + L-Glutamine + ATP + H2O (R03905, EC 6.3.5.7). Catalysed by aspartyl-tRNA(Asn)/glutamyl-tRNA(Gln) amidotransferase subunit A: Y1U_C1522; aspartyl-tRNA(Asn)/glutamyl-tRNA(Gln) amidotransferase subunit B: Y1U_C1521; aspartyl-tRNA(Asn)/glutamyl-tRNA(Gln) amidotransferase subunit C: Y1U_C1523.
- L-Glutamyl-tRNA(Gln) <=> L-Glutamate. ATP + L-Glutamate + tRNA(Gln) <=> AMP + Diphosphate + L-Glutamyl-tRNA(Gln) (R03651, EC 6.1.1.24). Catalysed by nondiscriminating glutamyl-tRNA synthetase: Y1U_C1703.
- 2',3'-Cyclic CMP <=> 3'-CMP. 2',3'-Cyclic CMP + H2O <=> 3'-CMP (R03929, EC 3.1.4.16). Catalysed by 2',3'-cyclic-nucleotide 2'-phosphodiesterase / 3'-nucleotidase: Y1U_C0131.
- 3'-CMP <=> Cytidine. 3'-CMP + H2O <=> Cytidine + Orthophosphate (R02370, EC 3.1.3.6). Catalysed by 2',3'-cyclic-nucleotide 2'-phosphodiesterase / 3'-nucleotidase: Y1U_C0131.
- L-Selenocysteine <=> L-Selenocystathionine. O-Phosphorylhomoserine + L-Selenocysteine <=> L-Selenocystathionine + Orthophosphate (R04944, EC 2.5.1.48). Catalysed by cystathionine gamma-synthase: Y1U_C0337.
- L-Selenocystathionine <=> Selenohomocysteine. L-Selenocystathionine + H2O <=> Selenohomocysteine + Ammonia + Pyruvate (R04941, EC 4.4.1.13). Catalysed by cysteine-S-conjugate beta-lyase: Y1U_C1015; cysteine-S-conjugate beta-lyase: Y1U_C0338.
- Selenohomocysteine <=> L-Selenomethionine. Selenohomocysteine + 5-Methyltetrahydropteroyltri-L-glutamate <=> L-Selenomethionine + Tetrahydropteroyltri-L-glutamate (R09365, EC 2.1.1.14). Catalysed by 5-methyltetrahydropteroyltriglutamate--homocysteine methyltransferase: Y1U_C0753.
- L-Selenomethionine <=> Selenomethionyl-tRNA(Met). ATP + L-Selenomethionine + tRNA(Met) <=> AMP + Diphosphate + Selenomethionyl-tRNA(Met) (R04773, EC 6.1.1.10). Catalysed by methionyl-tRNA synthetase: Y1U_C0433.
- L-Selenocysteine <=> L-Selenocystathionine. O-Succinyl-L-homoserine + L-Selenocysteine <=> L-Selenocystathionine + Succinate (R04946, EC 2.5.1.48). Catalysed by cystathionine gamma-synthase: Y1U_C0337.
- 2',3'-Cyclic GMP <=> Guanosine 3'-phosphate. 2',3'-Cyclic GMP + H2O <=> Guanosine 3'-phosphate (R05135, EC 3.1.4.16). Catalysed by 2',3'-cyclic-nucleotide 2'-phosphodiesterase / 3'-nucleotidase: Y1U_C0131.
- Guanosine 3'-phosphate <=> Guanosine. Guanosine 3'-phosphate + H2O <=> Guanosine + Orthophosphate (R02148, EC 3.1.3.6). Catalysed by 2',3'-cyclic-nucleotide 2'-phosphodiesterase / 3'-nucleotidase: Y1U_C0131.
- trans-3-Chloroallyl aldehyde <=> trans-3-Chloro-2-propene-1-ol. trans-3-Chloro-2-propene-1-ol + NAD+ <=> trans-3-Chloroallyl aldehyde + NADH + H+ (R05233, EC 1.1.1.1). Catalysed by alcohol dehydrogenase, propanol-preferring: Y1U_C0988.
- cis-3-Chloroallyl aldehyde <=> cis-3-Chloro-2-propene-1-ol. cis-3-Chloro-2-propene-1-ol + NAD+ <=> cis-3-Chloroallyl aldehyde + NADH + H+ (R05234, EC 1.1.1.1). Catalysed by alcohol dehydrogenase, propanol-preferring: Y1U_C0988.
- 4-Chlorocatechol <=> 5-Chloro-2-hydroxymuconic semialdehyde. 4-Chlorocatechol + Oxygen <=> 5-Chloro-2-hydroxymuconic semialdehyde (R05406, EC 1.13.11.2). Catalysed by catechol 2,3-dioxygenase: Y1U_C1264.
- (R)-Lipoate <=> Lipoyl-AMP. ATP + (R)-Lipoate <=> Diphosphate + Lipoyl-AMP (R07770, EC 6.3.1.20). Catalysed by lipoate---protein ligase: Y1U_C0889.
- Maltose 6'-phosphate <=> Maltose. Maltose 6'-phosphate + H2O <=> Maltose + Orthophosphate (R10486, EC 3.1.3.90). Catalysed by maltose 6'-phosphate phosphatase: Y1U_C0182.
- L-Allothreonine <=> L-2-Amino-3-oxobutanoic acid. L-Allothreonine + NADP+ <=> L-2-Amino-3-oxobutanoic acid + NADPH + H+ (R10851, EC 1.1.1.381). Catalysed by 3-hydroxy acid dehydrogenase / malonic semialdehyde reductase: Y1U_C0672.
- (S)-2-Aminobutanoate <=> 2-Oxobutanoate. (S)-2-Aminobutanoate + 2-Oxoglutarate <=> 2-Oxobutanoate + L-Glutamate (R10991, EC 2.6.1.42). Catalysed by branched-chain amino acid aminotransferase: Y1U_C0567.
- (S)-2-Aminobutanoate <=> gamma-L-Glutamyl-L-2-aminobutyrate. ATP + L-Glutamate + (S)-2-Aminobutanoate <=> ADP + Orthophosphate + gamma-L-Glutamyl-L-2-aminobutyrate (R10993, EC 6.3.2.2). Catalysed by glutamate---cysteine ligase: Y1U_C1319.
- (R)-Lipoate <=> Enzyme N6-(lipoyl)lysine. ATP + (R)-Lipoate + [Lipoyl-carrier protein]-L-lysine <=> Protein N6-(lipoyl)lysine + AMP + Diphosphate (R11143, EC 6.3.1.20). Catalysed by lipoate---protein ligase: Y1U_C0889.
- Dextran <=> Isomaltose (R11309, EC 3.2.1.11). Catalysed by dextranase: Y1U_C0138.
- Acyl-[acyl-carrier protein] <=> Acyl phosphate. Acyl-[acyl-carrier protein] + Orthophosphate <=> Acyl phosphate + Acyl-carrier protein (R12240, EC 2.3.1.274). Catalysed by phosphate acyltransferase: Y1U_C0028.
- (R)-Lipoate <=> Lipoylprotein. ATP + (R)-Lipoate + Glycine cleavage system H <=> Lipoylprotein + AMP + Diphosphate (R12433, EC 6.3.1.20). Catalysed by lipoate---protein ligase: Y1U_C0889.
- Dihydrolipoate <=> Dihydrolipoyl-AMP. ATP + Dihydrolipoate <=> Dihydrolipoyl-AMP + Diphosphate (R12434). Catalysed by lipoate---protein ligase: Y1U_C0889.
- Acyl-[acyl-carrier protein] + Malonyl-[acyl-carrier protein] <=> 3-Oxoacyl-[acyl-carrier protein] + CO2 + Acyl-carrier protein (R02768, EC 2.3.1.179). Catalysed by 3-oxoacyl-[acyl-carrier-protein] synthase II: Y1U_C0372.

## Other genes on the map
- Y1U_C0590: Penicillin-binding protein 2B [K00687]
- Y1U_C0461: F0F1 ATP synthase subunit A [K02108]
- Y1U_C0462: ATP synthase F0F1 subunit B [K02109]
- Y1U_C0460: ATP synthase F0 sector subunit C [K02110]
- Y1U_C0464: ATP synthase F0F1 subunit alpha [K02111; EC 7.1.2.2, 7.2.2.1]
- Y1U_C0466: F0F1 ATP synthase subunit beta [K02112; EC 7.1.2.2, 7.2.2.1]
- Y1U_C0463: ATP synthase F0F1 subunit delta [K02113]
- Y1U_C0467: F0F1 ATP synthase subunit epsilon [K02114]
- Y1U_C0465: ATP synthase F0F1 subunit gamma [K02115]
- Y1U_C0517: Glucosamine-6-phosphate deaminase [K02564; EC 3.5.99.6]
- Y1U_C1754: Membrane carboxypeptidase (Penicillin-binding protein) [K03693]
- Y1U_C0220: penicillin-binding protein 1A [K05366; EC 2.4.99.28, 3.4.16.4]
- Y1U_C0073: D-alanyl-D-alanine carboxypeptidase, penicillin-binding protein [K07258; EC 3.4.16.4]
- Y1U_C0106: D-alanyl-D-alanine-carboxypeptidase [K07260; EC 3.4.17.14]
- Y1U_C0445: Aspartate aminotransferase, putative [K08969; EC 2.6.1.117]
- Y1U_C0205: Membrane carboxypeptidase (Penicillin-binding protein) [K12555; EC 2.4.99.28, 3.4.16.4]
- Y1U_C1596: penicillin binding protein 2X [K12556]

## Modules complete in this genome
- Valine/isoleucine biosynthesis, pyruvate => valine / 2-oxobutanoate => isoleucine (M00019)
- Serine biosynthesis, glycerate-3P => serine (M00020)
- Cysteine biosynthesis, serine => cysteine (M00021)
- Tryptophan biosynthesis, chorismate => tryptophan (M00023)
- C10-C20 isoprenoid biosynthesis, bacteria (M00364)
- Histidine biosynthesis, PRPP => histidine (M00026)
- Ornithine biosynthesis, glutamate => ornithine (M00028)
- De novo purine biosynthesis, PRPP + glutamine => IMP (M00048)
- Adenine ribonucleotide biosynthesis, IMP => ADP,ATP (M00049)
- Guanine ribonucleotide biosynthesis, IMP => GDP,GTP (M00050)
- Pyrimidine ribonucleotide biosynthesis, UMP => UDP/UTP,CDP/CTP (M00052)
- Deoxyribonucleotide biosynthesis, ADP/GDP/CDP/UDP => dATP/dGTP/dCTP/dUTP (M00053)
- C1-unit interconversion, prokaryotes (M00140)
- Citrate cycle, first carbon oxidation, oxaloacetate => 2-oxoglutarate (M00010)
- Glycolysis, core module involving three-carbon compounds (M00002)
- PRPP biosynthesis, ribose-5P => PRPP (M00005)
- Glycolysis (Embden-Meyerhof pathway), glucose => pyruvate (M00001)
- Proline biosynthesis, glutamate => proline (M00015)
- Methionine biosynthesis, aspartate => homoserine => methionine (M00017)
- Threonine biosynthesis, aspartate => homoserine => threonine (M00018)
- Coenzyme A biosynthesis, pantothenate => CoA (M00120)
- UDP-Glc biosynthesis, Glc => UDP-Glc (M00549)
- Galactose degradation, Leloir pathway, galactose => alpha-D-glucose-1P (M00632)
- UDP-Gal biosynthesis, Gal => UDP-Gal (M00554)
- Isoleucine biosynthesis, threonine => 2-oxobutanoate => isoleucine (M00570)
- F-type ATPase, prokaryotes and chloroplasts (M00157)
- Phosphate acetyltransferase-acetate kinase pathway, acetyl-CoA => acetate (M00579)
- Leucine biosynthesis, 2-oxoisovalerate => 2-oxoisocaproate (M00432)
- Fatty acid biosynthesis, initiation (M00082)
- Fatty acid biosynthesis, elongation (M00083)
- Pyruvate oxidation, pyruvate => acetyl-CoA (M00307)
- Arginine biosynthesis, ornithine => arginine (M00844)
- dTDP-L-Rha biosynthesis, Glc-1P => dTDP-L-Rha (M00793)
- Pyrimidine deoxyribonucleotide biosynthesis, UDP => dTTP (M00938)
- UDP-GlcNAc biosynthesis, prokaryotes, Fru-6P => UDP-GlcNAc (M00909)
- UDP-MurNAc biosynthesis, Fru-6P => UDP-MurNAc (M00995)
- PreQ1 biosynthesis, GTP => 7-Aminomethyl-7-deazaguanine (M00988)
- UDP-Galf biosynthesis, UDP-Glc => UDP-Galf (M01004)

## Related pathways
- Glycolysis / Gluconeogenesis; Citrate cycle (TCA cycle); Pentose phosphate pathway; Pentose and glucuronate interconversions; Fructose and mannose metabolism; Galactose metabolism; Fatty acid biosynthesis; Mycolic acid biosynthesis; Oxidative phosphorylation; Arginine biosynthesis; Purine metabolism; Pyrimidine metabolism; Alanine, aspartate and glutamate metabolism; Glycine, serine and threonine metabolism; Monobactam biosynthesis; Cysteine and methionine metabolism; Valine, leucine and isoleucine degradation; Valine, leucine and isoleucine biosynthesis; Lysine biosynthesis; Arginine and proline metabolism; Carbapenem biosynthesis; Histidine metabolism; Tyrosine metabolism; Benzoate degradation; Phenylalanine, tyrosine and tryptophan biosynthesis; Novobiocin biosynthesis; Taurine and hypotaurine metabolism; Selenocompound metabolism; Cyanoamino acid metabolism; D-Amino acid metabolism; Glutathione metabolism; Starch and sucrose metabolism; Other glycan degradation; Amino sugar and nucleotide sugar metabolism; Streptomycin biosynthesis; Polyketide sugar unit biosynthesis; Acarbose and validamycin biosynthesis; Biosynthesis of various nucleotide sugars; O-Antigen repeat unit biosynthesis; Exopolysaccharide biosynthesis; Peptidoglycan biosynthesis; Teichoic acid biosynthesis; Glycerolipid metabolism; Inositol phosphate metabolism; Glycerophospholipid metabolism; Pyruvate metabolism; Xylene degradation; Chloroalkane and chloroalkene degradation; Naphthalene degradation; Glyoxylate and dicarboxylate metabolism; Propanoate metabolism; Butanoate metabolism; C5-Branched dibasic acid metabolism; One carbon pool by folate; Methane metabolism; Carbon fixation by Calvin cycle; Other carbon fixation pathways; Thiamine metabolism; Riboflavin metabolism; Vitamin B6 metabolism; Nicotinate and nicotinamide metabolism; Pantothenate and CoA biosynthesis; Biotin metabolism; Lipoic acid metabolism; Folate biosynthesis; Porphyrin metabolism; Terpenoid backbone biosynthesis; Nitrogen metabolism; Sulfur metabolism
